One subsystem of 702439.159 (emmamglass/Bacterial_Pathogens_GENRE_Database), a genome-scale metabolic model of Prevotella nigrescens F0103: 9 reactions and 12 genes.
The model file names no subsystems; reactions are grouped by the subsystem or pathway that their identifiers have in BiGG, VMH, KEGG or MetaCyc, so a group may be only a fragment of its pathway.
The model names genes by KEGG entries, such as pit:PIN17_A0326. These are probably homologs, not this organism's own genes.

1. Glutamate-Ammonia Ligase, EC 6.3.1.2
   NH3 + ATP + L-Glutamate => Phosphate + L-Glutamine + ADP + H+  (cytosol)
   Genes: pit:PIN17_A0326

2. GLUN, EC 3.5.1.2, 3.5.1.38, 6.3.5.4
   H2O + L-Glutamine => NH3 + L-Glutamate  (cytosol)
   Genes: pit:PIN17_A1328 or haxi:HAALTHF_04080n or pit:PIN17_A1327

3. Glutamate Dehydrogenase 2, EC 1.4.1.3, 1.4.1.4
   H2O + NADP + L-Glutamate <=> NADPH + NH3 + 2-Oxoglutarate + H+  (cytosol)
   Genes: pit:PIN17_A1094 or pit:PIN17_A1472 or mbj:KQ51_01037

4. GOGAT, EC 1.4.1.13
   NADP + 2 L-Glutamate <=> NADPH + 2-Oxoglutarate + L-Glutamine + H+  (cytosol)
   Genes: pit:PIN17_A1472

5. Glucosamine--Fructose-6-Phosphate Aminotransferase (Isomerizing), EC 2.6.1.16
   L-Glutamine + D-fructose-6-phosphate <=> L-Glutamate + D-Glucosamine phosphate  (cytosol)
   Genes: pit:PIN17_A1330

6. L-ASPARTATE-OXIDASE-RXN, EC 1.4.3.16, 1.4.3.2
   H2O + O2 + L-Aspartate => Oxaloacetate + NH3 + H2O2  (cytosol)
   Genes: pit:PIN17_A1854

7. ASNN, EC 3.5.1.1, 3.5.1.38
   H2O + L-Asparagine => NH3 + L-Aspartate  (cytosol)
   Genes: pit:PIN17_A1332 or pit:PIN17_A0197

8. L-Aspartate ammonia-lyase, EC 3.5.1.38, 4.3.1.1
   L-Aspartate <=> NH3 + Fumarate  (cytosol)
   Genes: pit:PIN17_A0199

9. L-Aspartate:ammonia ligase (AMP-forming), EC 6.3.1.1, 6.3.5.4
   ATP + NH3 + L-Aspartate => PPi + AMP + 2 H+ + L-Asparagine  (cytosol)

Subsystem: Alanine, aspartate and glutamate metabolism